bin_013 (David-Lee86/min-com-choc): L-homoserine biosynthesis
Organism: an organism or community that the file does not name
3 reactions and 7 genes.

1. L-Homoserine:NAD+ oxidoreductase (HOMOSERDEHYDROG-RXN)
   L-aspartate 4-semialdehyde + NAD(P)H + H+ => L-homoserine + NAD(P)+  (cytosol)
   Genes: (bin_013_contig4_2962_3804_+) or (bin_013_contig4_1344_2816_+)

2. L-Aspartate-4-semialdehyde:NADP+ oxidoreductase (phosphorylating) (ASPARTATE-SEMIALDEHYDE-DEHYDROGENASE-RXN)
   L-aspartate 4-semialdehyde + phosphate + NADP+ <=> L-aspartyl-4-phosphate + NADPH + H+  (cytosol)
   Genes: (bin_013_contig9_115045_115776_+) or (bin_013_contig9_114770_115048_+) or (bin_013_contig47_52344_53144_-)

3. ATP:L-aspartate 4-phosphotransferase (ASPARTATEKIN-RXN)
   L-aspartate + ATP => L-aspartyl-4-phosphate + ADP  (cytosol)
   Genes: (bin_013_contig32_105880_106818_+) or (bin_013_contig4_2962_3804_+) or (bin_013_contig32_106836_107234_+) or (bin_013_contig4_1344_2816_+)

Genes: bin_013_contig4_2962_3804_+, bin_013_contig4_1344_2816_+, bin_013_contig9_115045_115776_+, bin_013_contig9_114770_115048_+, bin_013_contig47_52344_53144_-, bin_013_contig32_105880_106818_+, bin_013_contig32_106836_107234_+